A KEGG organism pathway
Organism: Chryseobacterium sp. 6424 (Prokaryotes > Bacteria > Bacteroidota > Chryseobacterium)
Projected from a reference pathway through KEGG orthologs, so not all of it need apply to this organism.

## Reaction sequence 1 (genes listed for only part of it)
Step 1: GTP => Formamidopyrimidine nucleoside triphosphate. GTP + H2O <=> Formamidopyrimidine nucleoside triphosphate (R00428, EC 3.5.4.16). Catalysed by GTP cyclohydrolase IA: CO230_10385.
Step 2: Formamidopyrimidine nucleoside triphosphate => 2,5-Diaminopyrimidine nucleoside triphosphate. Formamidopyrimidine nucleoside triphosphate + H2O <=> 2,5-Diaminopyrimidine nucleoside triphosphate + Formate (R05046, EC 3.5.4.16). Catalysed by GTP cyclohydrolase IA: CO230_10385.
Step 3: 2,5-Diaminopyrimidine nucleoside triphosphate <=> 2,5-Diamino-6-(5'-triphosphoryl-3',4'-trihydroxy-2'-oxopentyl)-amino-4-oxopyrimidine (R05048, EC 3.5.4.16). Catalysed by GTP cyclohydrolase IA: CO230_10385.
Step 4: 2,5-Diamino-6-(5'-triphosphoryl-3',4'-trihydroxy-2'-oxopentyl)-amino-4-oxopyrimidine => 7,8-Dihydroneopterin 3'-triphosphate. 7,8-Dihydroneopterin 3'-triphosphate + H2O <=> 2,5-Diamino-6-(5'-triphosphoryl-3',4'-trihydroxy-2'-oxopentyl)-amino-4-oxopyrimidine (R04639, EC 3.5.4.16). Catalysed by GTP cyclohydrolase IA: CO230_10385.
Step 5: 7,8-Dihydroneopterin 3'-triphosphate => Dihydroneopterin phosphate. Reaction R04638. No gene is listed for this step.
Step 6: Dihydroneopterin phosphate => 7,8-Dihydroneopterin. Reaction R04621. No gene is listed for this step.
Alternative to steps 5-6: 7,8-Dihydroneopterin 3'-triphosphate => 7,8-Dihydroneopterin. 7,8-Dihydroneopterin 3'-triphosphate + 3 H2O <=> 7,8-Dihydroneopterin + 3 Orthophosphate (R04620, EC 3.1.3.1). Catalysed by alkaline phosphatase: CO230_02780.
Step 7: 7,8-Dihydroneopterin => 6-(Hydroxymethyl)-7,8-dihydropterin. 7,8-Dihydroneopterin <=> Glycolaldehyde + 6-(Hydroxymethyl)-7,8-dihydropterin (R03504, EC 4.1.2.25). Catalysed by 7,8-dihydroneopterin aldolase/epimerase/oxygenase: folB (CO230_10120).
Step 8: 6-(Hydroxymethyl)-7,8-dihydropterin => 6-Hydroxymethyl-7,8-dihydropterin diphosphate. ATP + 6-(Hydroxymethyl)-7,8-dihydropterin <=> AMP + 6-Hydroxymethyl-7,8-dihydropterin diphosphate (R03503, EC 2.7.6.3). Catalysed by 2-amino-4-hydroxy-6-hydroxymethyldihydropteridine diphosphokinase: folK (CO230_09695).
Step 9: From the product of step 7: 6-(Hydroxymethyl)-7,8-dihydropterin => Dihydropteroate. 6-(Hydroxymethyl)-7,8-dihydropterin + 4-Aminobenzoate <=> Dihydropteroate + H2O (R03066, EC 2.5.1.15). Catalysed by dihydropteroate synthase: folP (CO230_04990).
Step 10: From the product of step 8: 6-Hydroxymethyl-7,8-dihydropterin diphosphate => Dihydropteroate. 6-Hydroxymethyl-7,8-dihydropterin diphosphate + 4-Aminobenzoate <=> Diphosphate + Dihydropteroate (R03067, EC 2.5.1.15). Catalysed by dihydropteroate synthase: folP.
Step 11: Dihydropteroate => Dihydrofolate. ATP + Dihydropteroate + L-Glutamate <=> ADP + Orthophosphate + Dihydrofolate (R02237, EC 6.3.2.12, 6.3.2.17). Catalysed by dihydrofolate synthase / folylpolyglutamate synthase: CO230_00310.
Step 12: Dihydrofolate <=> Tetrahydrofolate. Tetrahydrofolate + NAD+ <=> Dihydrofolate + NADH + H+ (R00936, EC 1.5.1.3). Catalysed by dihydrofolate reductase: CO230_09765. Alternatively: Tetrahydrofolate + NADP+ <=> Dihydrofolate + NADPH + H+ (R00939, EC 1.5.1.3). Catalysed by dihydrofolate reductase: CO230_09765.

## Reaction sequence 2 (genes listed for only part of it)
Step 1: GTP => Formamidopyrimidine nucleoside triphosphate. Reaction R00428 (CO230_10385), as in step 1 of reaction sequence 1.
Step 2: Formamidopyrimidine nucleoside triphosphate => 2,5-Diaminopyrimidine nucleoside triphosphate. Reaction R05046 (CO230_10385), as in step 2 of reaction sequence 1.
Step 3: 2,5-Diaminopyrimidine nucleoside triphosphate => 2,5-Diamino-6-(5'-triphosphoryl-3',4'-trihydroxy-2'-oxopentyl)-amino-4-oxopyrimidine. Reaction R05048 (CO230_10385), as in step 3 of reaction sequence 1.
Step 4: 2,5-Diamino-6-(5'-triphosphoryl-3',4'-trihydroxy-2'-oxopentyl)-amino-4-oxopyrimidine => 7,8-Dihydroneopterin 3'-triphosphate. Reaction R04639 (CO230_10385), as in step 4 of reaction sequence 1.
Step 5: 7,8-Dihydroneopterin 3'-triphosphate => 6-Carboxy-5,6,7,8-tetrahydropterin. 7,8-Dihydroneopterin 3'-triphosphate + H2O <=> 6-Carboxy-5,6,7,8-tetrahydropterin + Acetaldehyde + Triphosphate (R09959, EC 4.1.2.50). Catalysed by 6-pyruvoyltetrahydropterin/6-carboxytetrahydropterin synthase: CO230_08105.
Step 6: 6-Carboxy-5,6,7,8-tetrahydropterin => 7-Carboxy-7-carbaguanine. 6-Carboxy-5,6,7,8-tetrahydropterin <=> 7-Carboxy-7-carbaguanine + Ammonia (R10002, EC 4.3.99.3). Catalysed by 7-carboxy-7-deazaguanine synthase: CO230_00580.
Step 7: 7-Carboxy-7-carbaguanine => 7-Cyano-7-carbaguanine. Reaction R09978. No gene is listed for this step.
Step 8: 7-Cyano-7-carbaguanine => 7-Aminomethyl-7-carbaguanine. Reaction R07605. No gene is listed for this step.

## Reaction sequence 3 (genes listed for only part of it)
Step 1: GTP => (8S)-3',8-Cyclo-7,8-dihydroguanosine 5'-triphosphate. GTP + S-Adenosyl-L-methionine + Reduced acceptor <=> (8S)-3',8-Cyclo-7,8-dihydroguanosine 5'-triphosphate + 5'-Deoxyadenosine + L-Methionine + Acceptor (R09394, EC 4.1.99.22). Catalysed by GTP 3',8-cyclase: moaA (CO230_10680).
Step 2: (8S)-3',8-Cyclo-7,8-dihydroguanosine 5'-triphosphate => Precursor Z. (8S)-3',8-Cyclo-7,8-dihydroguanosine 5'-triphosphate + H2O <=> Precursor Z + Diphosphate (R11372, EC 4.6.1.17). Catalysed by cyclic pyranopterin monophosphate synthase: CO230_10715.
Step 3: Precursor Z => Molybdopterin. Precursor Z + 2 Thiocarboxy-[sulfur-carrier protein] <=> Molybdopterin + 2 Sulfur-carrier protein (R09395, EC 2.8.1.12). Catalysed by molybdopterin synthase catalytic subunit: CO230_10710.
Step 4: Molybdopterin => Adenylated molybdopterin. Reaction R09726. No gene is listed for this step.
Step 5: Adenylated molybdopterin => Molybdoenzyme molybdenum cofactor. Adenylated molybdopterin + Molybdate <=> Molybdoenzyme molybdenum cofactor + AMP + H2O (R09735, EC 2.10.1.1). Catalysed by molybdopterin molybdotransferase: CO230_10685.

## Further reactions
GTP => 2,5-Diamino-6-(5-phospho-D-ribosylamino)pyrimidin-4(3H)-one. GTP + 4 H2O <=> Formate + 2,5-Diamino-6-(5-phospho-D-ribosylamino)pyrimidin-4(3H)-one + 2 Orthophosphate (R00425, EC 3.5.4.25). Catalysed by GTP cyclohydrolase II: ribA (CO230_01010); 3,4-dihydroxy 2-butanone 4-phosphate synthase / GTP cyclohydrolase II: ribB (CO230_10220).
7,8-Dihydroneopterin 3'-triphosphate => 6-Pyruvoyltetrahydropterin. 7,8-Dihydroneopterin 3'-triphosphate <=> 6-Pyruvoyltetrahydropterin + Triphosphate (R04286, EC 4.2.3.12). Catalysed by 6-pyruvoyltetrahydropterin/6-carboxytetrahydropterin synthase: CO230_08105.
7,8-Dihydroneopterin => 7,8-Dihydroxanthopterin. 7,8-Dihydroneopterin + Oxygen <=> 7,8-Dihydroxanthopterin + Formate + Glycolaldehyde (R11037, EC 1.13.11.81). Catalysed by 7,8-dihydroneopterin aldolase/epimerase/oxygenase: folB.
7,8-Dihydroneopterin <=> 7,8-Dihydromonapterin (R11073, EC 5.1.99.8). Catalysed by 7,8-dihydroneopterin aldolase/epimerase/oxygenase: folB.
Dihydrofolate <=> Folate. Dihydrofolate + NAD+ <=> Folate + NADH + H+ (R02235, EC 1.5.1.3). Catalysed by dihydrofolate reductase: CO230_09765.
Folate => Tetrahydrofolate. Tetrahydrofolate + 2 NAD+ <=> Folate + 2 NADH + 2 H+ (R00937, EC 1.5.1.3). Catalysed by dihydrofolate reductase: CO230_09765.
Tetrahydrofolate <=> THF-L-glutamate. ATP + Tetrahydrofolate + L-Glutamate <=> ADP + Orthophosphate + THF-L-glutamate (R00942, EC 6.3.2.17). Catalysed by dihydrofolate synthase / folylpolyglutamate synthase: CO230_00310.
Folate => Tetrahydrofolate. Tetrahydrofolate + 2 NADP+ <=> Folate + 2 NADPH + 2 H+ (R00940, EC 1.5.1.3). Catalysed by dihydrofolate reductase: CO230_09765.
Dihydrofolate <=> Folate. Dihydrofolate + NADP+ <=> Folate + NADPH + H+ (R02236, EC 1.5.1.3). Catalysed by dihydrofolate reductase: CO230_09765.
7,8-Dihydrobiopterin => Tetrahydrobiopterin. Tetrahydrobiopterin + NADP+ <=> 7,8-Dihydrobiopterin + NADPH + H+ (R11765, EC 1.5.1.3). Catalysed by dihydrofolate reductase: CO230_09765.
Molybdoenzyme molybdenum cofactor => Guanylyl molybdenum cofactor. Molybdoenzyme molybdenum cofactor + GTP <=> Guanylyl molybdenum cofactor + Diphosphate (R11581, EC 2.7.7.77). Catalysed by molybdenum cofactor guanylyltransferase: CO230_10695.
Chorismate => 4-Amino-4-deoxychorismate. Chorismate + L-Glutamine <=> 4-Amino-4-deoxychorismate + L-Glutamate (R01716, EC 2.6.1.85). Catalysed by para-aminobenzoate synthetase component I: CO230_11670.
4-Amino-4-deoxychorismate => 4-Aminobenzoate. 4-Amino-4-deoxychorismate <=> 4-Aminobenzoate + Pyruvate (R05553, EC 4.1.3.38). Catalysed by 4-amino-4-deoxychorismate lyase: CO230_11675.
THF-polyglutamate <=> THF-polyglutamate. ATP + THF-polyglutamate(n) + L-Glutamate <=> ADP + Orthophosphate + THF-polyglutamate(n+1) (R04241, EC 6.3.2.17). Catalysed by dihydrofolate synthase / folylpolyglutamate synthase: CO230_00310.

Name of this pathway: Folate biosynthesis - Chryseobacterium sp. 6424
KEGG pathway chrz00790
Class: Metabolism > Metabolism of cofactors and vitamins

## Modules complete in this genome
Tetrahydrofolate biosynthesis, GTP => THF (M00126)
